Glutamate metabolism in an organism or community that the file does not name
Subsystem of JX_bin_31_pep (JianfengLiu1/Biohydrogen_GEMs_iMeta), a genome-scale metabolic model of an organism or community that the file does not name. It holds 5 reactions and 5 genes.
The model file names no subsystems; reactions are grouped by the subsystem or pathway that their identifiers have in BiGG, VMH, KEGG or MetaCyc, so a group may be only a fragment of its pathway.

1. Glutaminase, EC 1.4.1.13, 1.4.7.1, 3.5.1.2, 3.5.1.38, 4.3.3.6, 6.3.4.2, 6.3.5.2, 6.3.5.4, 6.3.5.5
   L-Glutamine + H2O -> L-Glutamate + Ammonium  (periplasm)
   Genes: JX_bin_31_GM000624

2. Glutamate dehydrogenase  NAD, EC 1.4.1.2, 1.4.1.3, 1.4.1.4
   L-Glutamate + H2O + NAD+ <-> 2-Oxoglutarate + H+ + NADH + Ammonium  (cytosol)
   Genes: JX_bin_31_GM001134

3. Glutamate dehydrogenase (NADP), EC 1.4.1.13, 1.4.1.3, 1.4.1.4
   L-Glutamate + H2O + NADP+ <-> 2-Oxoglutarate + H+ + NADPH + Ammonium  (cytosol)
   Genes: JX_bin_31_GM001133 or JX_bin_31_GM001134

4. Glutamate synthase  NADH2, EC 1.4.1.14
   2-Oxoglutarate + L-Glutamine + H+ + NADH -> 2 L-Glutamate + NAD+  (cytosol)
   Genes: JX_bin_31_GM000502

5. Glutamate synthase (NADPH), EC 1.4.1.13
   2-Oxoglutarate + L-Glutamine + H+ + NADPH -> 2 L-Glutamate + NADP+  (cytosol)
   Genes: JX_bin_31_GM000502 or JX_bin_31_GM000854